universal_model_io (krotlkpt/D_glgC_FBA): Amino Acid Metabolism
Organism: an organism or community that the file does not name
104 reactions.
The model file names no subsystems; reactions are grouped by the subsystem or pathway that their identifiers have in BiGG, VMH, KEGG or MetaCyc, so a group may be only a fragment of its pathway.

1. Homocitrate synthase
   Acetyl-CoA + 2-Oxoglutarate + H2O -> CoA + H+ + 2 Hydroxybutane 1 2 4 tricarboxylate C7H7O7  (cytosol)

2. Phenylacetate-CoA ligase (hydroxyphenylacetate), EC 6.2.1.-
   4-Hydroxyphenylacetate + ATP C10H12N5O13P3 + CoA -> AMP C10H12N5O7P + 4 Hydroxyphenylacetyl CoA C29H42N7O18P3S + Diphosphate  (cytosol)

3. Phenylacetate-CoA ligase (indoleacetate)
   ATP C10H12N5O13P3 + CoA + Indole 3 acetate C10H8NO2 -> AMP C10H12N5O7P + S-2-(indol-3-yl)acetyl-CoA + Diphosphate  (cytosol)

4. 2 hydroxy 3 methylpentanoate dehydrogenase
   (S)-3-Methyl-2-oxopentanoate + H+ + NADH -> 2 hydroxy 3 methyl pentanoate + NAD+  (cytosol)

5. 2 methylbutanal dehydrogenase acid forming
   2 methylbutyraldehyde C5H10O + H2O + NAD+ -> 2 methyl butanoic acid + 2 H+ + NADH  (cytosol)

6. 2 methylbutanoic acid transport H symport
   2 methyl butanoic acid [cytosol] + H+ [cytosol] -> 2 methyl butanoic acid [extracellular space] + H+ [extracellular space]

7. Isovaleryl coa phosphotransacetylation
   Isovaleryl-CoA + Phosphate -> CoA + Isovaleryl phosphate  (cytosol)

8. Isovaleryl p acyl kinase
   ADP C10H12N5O10P2 + Isovaleryl phosphate -> 3 methylbutanoic acid + ATP C10H12N5O13P3  (cytosol)

9. Valyl tRNA synthetase
   ATP C10H12N5O13P3 + TRNA(Val) + L-Valine -> AMP C10H12N5O7P + H+ + Diphosphate + L-Valyl-tRNA(Val)  (cytosol)

10. Acetolactate synthase, EC 2.2.1.6
   (S)-2-Acetolactate + Thiamine diphosphate -> Hydroxy ethyl Thiamin diphosphate + Pyruvate  (cytosol)

11. Citramalate synthase
   Acetyl-CoA + H2O + Pyruvate -> Citramalate + CoA + H+  (cytosol)

12. Citramalate dehydratase
   Citramalate -> Citraconate + H2O  (cytosol)

13. 3-methylmalate hydratase, EC 4.2.1.35
   Citraconate + H2O -> D-erythro-3-Methylmalate  (cytosol)

14. 3-methylmalate dehydrogenase, EC 1.1.1
   NAD+ + D-erythro-3-Methylmalate -> 2-methyl-3-oxosuccinate + H+ + NADH  (cytosol)

15. 2-methyl-3-oxosuccinate decarboxylation, EC 4.1.1.3
   2-methyl-3-oxosuccinate + H+ -> 2-Oxobutanoate + CO2  (cytosol)

16. Aminopeptidase
   Gly asn L C6H11N3O4 + H2O -> L-Asparagine + Glycine  (cytosol)

17. Aminopeptidase
   Gly pro L C7H12N2O3 + H2O -> Glycine + H+ + L-Proline  (cytosol)

18. Proline oxidase (L-proline, NADP), EC 1.5.1.2
   NADP+ + L-Proline -> 1-Pyrroline-5-carboxylate + 2 H+ + NADPH  (cytosol)

19. Pyrroline-5-carboxylate reductas (NADP)
   1-Pyrroline-5-carboxylate + H+ + NADPH -> NADP+ + L-Proline  (cytosol)

20. Pyrroline-5-carboxylate reductas (NAD)
   1-Pyrroline-5-carboxylate + H+ + NADH -> NAD+ + L-Proline  (cytosol)

21. Aminopeptidase
   Ala L asp L C7H11N2O5 + H2O -> L-Alanine + L-Aspartate  (cytosol)

22. L-alanine dehydrogenase, EC 1.4.1.1
   L-Alanine + H2O + NAD+ -> H+ + NADH + Ammonium + Pyruvate  (cytosol)

23. Aspartyl tRNA synthetase
   L-Aspartate + ATP C10H12N5O13P3 + TRNA(Asp) -> AMP C10H12N5O7P + L-Aspartyl-tRNA(Asp) + H+ + Diphosphate  (cytosol)

24. Argininosuccinate synthase, reversible
   L-Aspartate + ATP C10H12N5O13P3 + L-Citrulline -> AMP C10H12N5O7P + N(omega)-(L-Arginino)succinate + Diphosphate  (cytosol)

25. Aspartyl-tRNA synthetase (AspRS)
   L-Aspartate + ATP C10H12N5O13P3 + TRNA Asn C10H17O10PR2 -> AMP C10H12N5O7P + L-Aspartyl-tRNA(Asn) + Diphosphate  (cytosol)

26. Asn-tRNAAsp-dependent amidotransferase
   L-Aspartyl-tRNA(Asn) + ATP C10H12N5O13P3 + L-Glutamine + H2O -> ADP C10H12N5O10P2 + L-Asparaginyl-tRNA(Asn) + L-Glutamate + H+ + Phosphate  (cytosol)

27. Ornithine transacetylase, EC 2.3.1.35
   N2-Acetyl-L-ornithine + L-Glutamate -> N-Acetyl-L-glutamate + Ornithine  (cytosol)

28. Acetylglutamate kinase
   N-Acetyl-L-glutamate + ATP C10H12N5O13P3 + H+ -> N-Acetyl-L-glutamyl 5-phosphate + ADP C10H12N5O10P2  (cytosol)

29. Ornithine cyclodeaminase
   Ornithine -> H+ + Ammonium + L-Proline  (cytosol)

30. Ornithine carbamoyltransferase
   Carbamoyl phosphate + Ornithine -> L-Citrulline + 2 H+ + Phosphate  (cytosol)

31. Aminopeptidase
   H2O + H+ + Met L ala L C8H16N2O3S -> L-Alanine + L-Methionine  (cytosol)

32. Aminopeptidase
   H2O + Proline-histidine-glutamine tripeptide -> L-Glutamate + L-Histidine + L-Proline  (cytosol)

33. Aminopeptidase
   H2O + Lysine-glutamine-glycine tripeptide -> L-Glutamate + Glycine + L-Lysine  (cytosol)

34. Aminopeptidase
   Glycine-glycine-glutamine tripeptide + H2O -> L-Glutamine + 2 Glycine  (cytosol)

35. Glutamate synthase (Ferredoxin)
   2-Oxoglutarate + Ferredoxin (reduced form 4:2) + L-Glutamine + 2 H+ -> Ferredoxin (oxidized form 4:2) + 2 L-Glutamate  (cytosol)

36. Carbamoyl-phosphate synthase (glutamine-hydrolysing)
   2 ATP C10H12N5O13P3 + L-Glutamine + H2O + Bicarbonate -> 2 ADP C10H12N5O10P2 + Carbamoyl phosphate + L-Glutamate + H+ + Phosphate  (cytosol)

37. Pyridoxal-5-phosphate synthase
   Glyceraldehyde 3-phosphate + L-Glutamine + Alpha-D-Ribose 5-phosphate -> L-Glutamate + 3 H2O + H+ + Phosphate + Pyridoxal 5'-phosphate  (cytosol)

38. Pyridoxal-5-phosphate synthase
   Glyceraldehyde 3-phosphate + L-Glutamine + D-Ribulose 5-phosphate -> L-Glutamate + 3 H2O + 2 H+ + Phosphate + Pyridoxal 5'-phosphate  (cytosol)

39. Aminopeptidase
   H2O + Serine-glutamine-glycine tripeptide -> L-Glutamate + Glycine + L-Serine  (cytosol)

40. Aminopeptidase
   Ala L glu L C8H13N2O5 + H2O -> L-Alanine + L-Glutamate  (cytosol)

41. Aminopeptidase
   Ala-His + H2O -> L-Alanine + L-Histidine  (cytosol)

42. Aminopeptidase
   Gly glu L C7H11N2O5 + H2O -> L-Glutamate + Glycine  (cytosol)

43. Aminopeptidase
   Gly-Met + H2O -> Glycine + L-Methionine  (cytosol)

44. Cystathionine gamma-lyase
   O-Acetyl-L-serine + L-Homocysteine -> Acetate + L-Cystathionine + H+  (cytosol)

45. Gly-Leu aminopeptidase
   Gly-Leu + H2O -> Glycine + L-Leucine  (cytosol)

46. Leucyl tRNA synthetase
   ATP C10H12N5O13P3 + L-Leucine + TRNA(Leu) -> AMP C10H12N5O7P + H+ + L-Leucyl-tRNA(Leu) + Diphosphate  (cytosol)

47. Histidinol-phosphatase
   H2O + L-Histidinol phosphate -> H+ + L-Histidinol + Phosphate  (cytosol)

48. L-Histidinol NAD oxidoreductase
   L-Histidinol + NAD+ -> H+ + L-Histidinal + NADH  (cytosol)

49. L-Histidinal NAD oxidoreductase
   H2O + L-Histidinal + NAD+ -> 2 H+ + L-Histidine + NADH  (cytosol)

50. 3-isopropylmalate dehydrogenase
   3-Carboxy-2-hydroxy-4-methylpentanoate + NAD+ -> (2S)-2-isopropyl-3-oxosuccinate + H+ + NADH  (cytosol)

51. (2S)-2-isopropyl-3-oxosuccinate decarboxylation (spontaneous)
   (2S)-2-isopropyl-3-oxosuccinate + H+ -> 4-Methyl-2-oxopentanoate + CO2  (cytosol)

52. L 2 hydroxyisocaproate dehydrogenase
   4-Methyl-2-oxopentanoate + H+ + NADH -> L 2 hydroxyisocaproate + NAD+  (cytosol)

53. (R)-2,3-Dihydroxy-3-methylbutanoate:NADP+ oxidoreductase
   (R)-2,3-Dihydroxy-3-methylbutanoate + NADP+ -> 2-Oxo-3-hydroxyisovalerate + H+ + NADPH  (cytosol)

54. L-Aspartate 2-oxoglutarate aminotransferase
   L-Arogenate + Oxaloacetate -> L-Aspartate + Prephenate  (cytosol)

55. 5-methyltetrahydropteroyltriglutamate methyltransferase
   S-Adenosyl-L-homocysteine + H+ + 5 Methyltetrahydropteroyltri L glutamate C25H36N8O12 -> S-Adenosyl-L-methionine + Tetrahydropteroyltri L glutamate C24H34N8O12  (cytosol)

56. TRNA preQ134 S-adenosylmethionine ribosyltransferase-isomerase
   7-aminomethyl-7-deazaguanosine34 in tRNA + S-Adenosyl-L-methionine -> Acetamide + Epoxyqueuosine34 in tRNA + H+ + L-Methionine  (cytosol)

57. Epoxyqueuosine reductase
   Epoxyqueuosine34 in tRNA + H2O + NADP+ -> H+ + NADPH + Quenosine34 tRNA  (cytosol)

58. TRNA-guanine transglycosylase
   6-carboxy-5,6,7,8-tetrahydropterin + trnagua -> 7-aminomethyl-7-deazaguanosine34 in tRNA + Guanine  (cytosol)

59. GTRNA
   ATP C10H12N5O13P3 + Guanine + trnagua -> AMP C10H12N5O7P + guatrna + Diphosphate  (cytosol)

60. PUTA3, EC 1.2.1.88, 1.5.1.12
   L-Glutamate 5-semialdehyde + H2O + NAD+ -> L-Glutamate + 2 H+ + NADH  (cytosol)

61. 3-hydroxy-1-pyrroline-5-carboxylate dehydrogenase, EC 1.5.1.12
   L 1 Pyrroline 3 hydroxy 5 carboxylate C5H6NO3 + 2 H2O + NAD+ -> 4-Hydroxy-L-glutamate + 2 H+ + NADH  (cytosol)

62. Aspartate transaminase
   4-Hydroxy-L-glutamate + 2-Oxoglutarate -> D 4 Hydroxy 2 oxoglutarate + L-Glutamate  (cytosol)

63. LL-diaminopimelate aminotransferase, EC 2.6.1.83
   LL-2,6-Diaminoheptanedioate + 2-Oxoglutarate -> L-Glutamate + H2O + H+ + 2,3,4,5-Tetrahydrodipicolinate  (cytosol)

64. 2 hydroxy 3 methylbutanoate dehydrogenase
   3-Methyl-2-oxobutanoate + H+ + NADH -> 2 hydroxy 3 methyl butanoate + NAD+  (cytosol)

65. Acetyldiaminopimelate transaminase
   2-Oxoglutarate + N6 Acetyl LL 2 6 diaminoheptanedioate + H+ -> N Acetyl L 2 amino 6 oxopimelate C9H11NO6 + L-Glutamate  (cytosol)

66. Phenylpyruvate oxidation chemical
   O2 + Phenylpyruvate -> Benzaldehyde + H+ + Oxalate  (cytosol)

67. 2 oxobutanoyl coa phosphotransacetylation
   2-Methylbutanoyl-CoA + Phosphate -> 2 methylbutanoyl p + CoA  (cytosol)

68. 2 methylbutanoyl p acyl kinase
   2 methylbutanoyl p + ADP C10H12N5O10P2 -> 2 methyl butanoic acid + ATP C10H12N5O13P3  (cytosol)

69. Isobutyryl phosphotransacetylase
   Isobutyryl-CoA + Phosphate -> CoA + Isobutyryl phosphate  (cytosol)

70. Isobutyryl p acyl kinase
   ADP C10H12N5O10P2 + Isobutyryl phosphate -> 2 methylpropanoic acid + ATP C10H12N5O13P3  (cytosol)

71. 2 methylpropanoic acid transport H symport
   2 methylpropanoic acid [cytosol] + H+ [cytosol] -> 2 methylpropanoic acid [extracellular space] + H+ [extracellular space]

72. Tryptophanyl tRNA synthetase
   ATP C10H12N5O13P3 + TRNA(Trp) + L-Tryptophan -> AMP C10H12N5O7P + H+ + Diphosphate + L-Tryptophanyl-tRNA(Trp)  (cytosol)

73. 2-Acetolactate methylmutase
   (S)-2-Acetolactate -> 2-Oxo-3-hydroxyisovalerate  (cytosol)

74. O3-Acetyl-L-serine acetate-lyase (adding hydrogen sulfide)
   O-Acetyl-L-serine + Reduced thioredoxin + Thiosulfate -> Acetate + L-Cysteine + Sulfite + Oxidized thioredoxin  (cytosol)

75. Aspartate transaminase
   2-Oxoglutarate + L-Cysteine + H+ -> L-Glutamate + Mercaptopyruvate  (cytosol)

76. Aminopeptidase
   Gly asp L C6H9N2O5 + H2O -> L-Aspartate + Glycine  (cytosol)

77. Aminopeptidase
   Ala-Gln + H2O -> L-Alanine + L-Glutamine  (cytosol)

78. Aminopeptidase
   Ala-L-Thr-L + H2O -> L-Alanine + L-Threonine  (cytosol)

79. Threonine phosphotransferase
   O-Phospho-L-serine + L-Threonine -> L-Serine + L-Threonine O-3-phosphate  (cytosol)

80. Phospho-threonine phosphatase
   H2O + L-Threonine O-3-phosphate -> Phosphate + L-Threonine  (cytosol)

81. Threonyl tRNA synthetase
   ATP C10H12N5O13P3 + L-Threonine + TRNA(Thr) -> AMP C10H12N5O7P + H+ + Diphosphate + L-Threonyl-tRNA(Thr)  (cytosol)

82. Aminopeptidase
   Gly-Gln + H2O -> L-Glutamine + Glycine  (cytosol)

83. Aminopeptidase
   L-alanylglycine + H2O -> L-Alanine + Glycine  (cytosol)

84. Aminopeptidase
   Ala-Leu + H2O -> L-Alanine + L-Leucine  (cytosol)

85. Aspartate-semialdehyde dehydrogenase
   4-Phospho-L-aspartate + NADPH -> L-Aspartate 4-semialdehyde + NADP+ + Phosphate  (cytosol)

86. Carboxyspermidine dehydrogenase, EC 1.5.1.43
   L-Aspartate 4-semialdehyde + H+ + NADPH + Putrescine -> Carboxyspermidine + H2O + NADP+  (cytosol)

87. Carboxynorspermidine decarboxylase, EC 4.1.1, 4.1.1.96
   Carboxyspermidine + H+ -> CO2 + Spermidine  (cytosol)

88. 3',5'-bisphosphate nucleotidase
   H2O + Adenosine 3',5'-bisphosphate -> AMP C10H12N5O7P + H+ + Phosphate  (cytosol)

89. 3-deoxy-D-arabino-heptulosonate 7-phosphate synthetase
   D-Erythrose 4-phosphate + H2O + Phosphoenolpyruvate -> 2-Dehydro-3-deoxy-D-arabino-heptonate 7-phosphate + H+ + Phosphate  (cytosol)

90. 3-dehydroquinate synthase
   2-Dehydro-3-deoxy-D-arabino-heptonate 7-phosphate -> 3-Dehydroquinate + H+ + Phosphate  (cytosol)

91. Gly-Cys aminopeptidase
   Gly-Cys + H2O -> L-Cysteine + Glycine  (cytosol)

92. Gly-Phe aminopeptidase
   Gly-Phe + H2O -> Glycine + L-Phenylalanine  (cytosol)

93. Gly-Try aminopeptidase
   Gly-Tyr + H2O -> Glycine + L-Tyrosine  (cytosol)

94. Tyrosyl tRNA synthetase
   ATP C10H12N5O13P3 + TRNA(Tyr) + L-Tyrosine -> AMP C10H12N5O7P + H+ + Diphosphate + L-Tyrosyl-tRNA(Tyr)  (cytosol)

95. Homoserine kinase
   ATP C10H12N5O13P3 + L-Homoserine -> ADP C10H12N5O10P2 + O-Phospho-L-homoserine  (cytosol)

96. Threonine synthase
   H2O + O-Phospho-L-homoserine -> H+ + Phosphate + L-Threonine  (cytosol)

97. N-acetyl-LL-diaminopimelate aminotransferase
   2-Oxoglutarate + N-Acetyl-L-2-amino-6-oxopimelate -> L-Glutamate + N6-Acetyl-LL-2,6-diaminoheptanedioate  (cytosol)

98. Phosphoribosyl-ATP pyrophosphatase
   H2O + 1-(5-Phosphoribosyl)-ATP -> Diphosphate + 1-(5-Phosphoribosyl)-AMP  (cytosol)

99. Shikimate kinase
   ATP C10H12N5O13P3 + Shikimate -> ADP C10H12N5O10P2 + Shikimate 5-phosphate  (cytosol)

100. 3-phosphoshikimate 1-carboxyvinyltransferase
   Phosphoenolpyruvate + Shikimate 5-phosphate -> 5-O-(1-Carboxyvinyl)-3-phosphoshikimate + H+ + Phosphate  (cytosol)

101. Chorismate synthase
   5-O-(1-Carboxyvinyl)-3-phosphoshikimate -> Chorismate + H+ + Phosphate  (cytosol)

102. Serine kinase
   3-Phosphohydroxypyruvate + ATP C10H12N5O13P3 -> ADP C10H12N5O10P2 + H+ + O-Phospho-L-serine  (cytosol)

103. Phosphoserine:homoserine phosphotransferase
   L-Homoserine + O-Phospho-L-serine -> O-Phospho-L-homoserine + L-Serine  (cytosol)

104. Phosphoserine phosphatase (L-serine)
   H2O + O-Phospho-L-serine -> H+ + Phosphate + L-Serine  (cytosol)